EMBL GEMs Lactobacillus ruminis ATCC 27782: Lysine metabolism
Organism: Lactobacillus ruminis ATCC 27782
6 reactions and 3 genes.
The model file names no subsystems; reactions are grouped by the subsystem or pathway that their identifiers have in BiGG, VMH, KEGG or MetaCyc, so a group may be only a fragment of its pathway.

1. Lysine oxygenase (LYSMO), EC 1.13.12.2
   L-Lysine + O2 → CO2 + H+ + H2O + 5-Aminopentanamide  (cytosol)

2. APENTAMAH, EC 3.5.1.30
   H2O + 5-Aminopentanamide → 5-Aminopentanoate + Ammonia  (cytosol)

3. 5-aminopentanoate:2-oxoglutarate aminotransferase (APTNAT), EC 2.6.1.48
   2-Oxoglutarate + 5-Aminopentanoate ⇌ L-Glutamate + 5-Oxopentanoate  (cytosol)
   Genes: LRC_RS08890

4. Glutarate-semialdehyde:NAD+ oxidoreductase (OXPTNDH), EC 1.2.1.20
   H2O + Nicotinamide adenine dinucleotide + 5-Oxopentanoate → 2 H+ + Nicotinamide adenine dinucleotide - reduced + Glutarate  (cytosol)
   Genes: LRC_RS01225 or LRC_RS08885

5. Glutaryl-CoA synthetase (GLCOAS), EC 6.2.1.6
   ATP + Coenzyme A + Glutarate → ADP + Phosphate + Glutaryl-CoA  (cytosol)

6. Glutaryl-CoA dehydrogenase (citosol) (GLUTCOADHc), EC 1.3.99.7
   Flavin adenine dinucleotide oxidized + H+ + Glutaryl-CoA → Crotonoyl-CoA + CO2 + Flavin adenine dinucleotide reduced  (cytosol)

Genes: LRC_RS08890, LRC_RS01225, LRC_RS08885